One subsystem of AGORA2 Jonquetella anthropi E3 33 E1, a genome-scale metabolic model of Jonquetella anthropi E3 33 E1, version 2.01: 12 reactions and 17 genes.
Reactions are grouped by the subsystem they have in other AGORA2 strains.

1. aspartate-semialdehyde dehydrogenase, EC 1.2.1.11
   L-Aspartate 4-semialdehyde + NADP+ + phosphate <=> 4-Phospho-L-aspartate + H+ + NADPH  (cytoplasm)
   Genes: GCWU000246_RS01485
   MetaNetX MNXR832

2. aspartate kinase, EC 2.7.2.4
   L-aspartate + ATP <=> 4-Phospho-L-aspartate + ADP  (cytoplasm)
   Genes: GCWU000246_RS01505 or GCWU000246_RS06590
   MetaNetX MNXR861

3. Glycine Hydroxymethyltransferase, Reversible, EC 2.1.2.1
   L-serine + 5,6,7,8-Tetrahydrofolate <=> Glycine + H2O + 5,10-Methylenetetrahydrofolate  (cytoplasm)
   Genes: GCWU000246_RS06215
   Rhea 15484; KEGG R00945; MetaNetX MNXR100142

4. glycine-cleavage complex, EC 1.4.4.2
   Glycine + H+ + Lipoylprotein => S-Aminomethyldihydrolipoylprotein + CO2  (cytoplasm)
   Genes: GCWU000246_RS02375 or GCWU000246_RS02370
   MetaNetX MNXR55549

5. glycine cleavage complex, EC 2.1.2.10
   S-Aminomethyldihydrolipoylprotein + 5,6,7,8-Tetrahydrofolate => Dihydrolipolprotein + 5,10-Methylenetetrahydrofolate + Ammonium  (cytoplasm)
   Genes: GCWU000246_RS02365 and GCWU000246_RS02360
   MetaNetX MNXR82977

6. glycine-cleavage complex, EC 1.8.1.4
   Dihydrolipolprotein + NAD+ => H+ + Lipoylprotein + NADH  (cytoplasm)
   Genes: (GCWU000246_RS02365 and unknown gene) or (GCWU000246_RS02365 and GCWU000246_RS02370 and GCWU000246_RS02375)
   MetaNetX MNXR2572

7. glycine C-acetyltransferase, EC 2.3.1.29
   Acetyl-CoA + Glycine <=> L-2-amino-3-oxobutanoic acid + CoA  (cytoplasm)
   Genes: GCWU000246_RS04275
   MetaNetX MNXR69171

8. Threonine Aldolase, EC 4.1.2.5
   L-threonine <=> Acetaldehyde + Glycine  (cytoplasm)
   Genes: GCWU000246_RS00210
   MetaNetX MNXR5055

9. 3-Phospho-D-glycerateNAD+ 2-oxidoreductase, EC 1.1.1.95
   3-Phospho-D-glycerate + NAD+ <=> 3-phosphonatooxypyruvate(3-) + H+ + NADH  (cytoplasm)
   Genes: GCWU000246_RS02235 or GCWU000246_RS01565 or GCWU000246_RS06285
   MetaNetX MNXR4184

10. d_Serine deaminase, EC 4.3.1.18
   D-serine => Ammonium + Pyruvate  (cytoplasm)
   Genes: GCWU000246_RS01695
   MetaNetX MNXR84189

11. Threonine Synthase, EC 4.2.3.1
   H2O + O-phosphonato-L-homoserine(2-) => phosphate + L-threonine  (cytoplasm)
   Genes: GCWU000246_RS00635 or GCWU000246_RS00940
   KEGG R01466; MetaNetX MNXR104846

12. L-threonine dehydrogenase, EC 1.1.1.103
   NAD+ + L-threonine => L-2-amino-3-oxobutanoic acid + H+ + NADH  (cytoplasm)
   Genes: GCWU000246_RS04280
   MetaNetX MNXR69968

Genes: GCWU000246_RS01485, GCWU000246_RS01505, GCWU000246_RS06590, GCWU000246_RS02375, GCWU000246_RS02370, GCWU000246_RS02365, GCWU000246_RS02360, GCWU000246_RS06215, GCWU000246_RS04275, GCWU000246_RS02235, GCWU000246_RS01565, GCWU000246_RS06285, GCWU000246_RS01695, GCWU000246_RS00210, GCWU000246_RS04280, GCWU000246_RS00635, GCWU000246_RS00940

Subsystem: Glycine, serine, alanine, and threonine metabolism